AGORA2 Lactococcus lactis subsp cremoris MG1363: NAD metabolism
Organism: Lactococcus lactis subsp cremoris MG1363
12 reactions and 10 genes.
Reactions are grouped by the subsystem they have in other AGORA2 strains.

1. NAD Kinase, EC 2.7.1.23
   ATP + NAD+ → ADP + H+ + NADP+  (cytoplasm)
   Genes: LLMG_RS01965

2. NAD kinase (dTTP), EC 2.7.1.23
   dTTP + NAD+ → dTDP + H+ + NADP+  (cytoplasm)
   Genes: LLMG_RS01965

3. nicotinamide-nucleotide adenylyltransferase, EC 2.7.7.1, 2.7.7.18
   ATP + H+ + NMN → NAD+ + Diphosphate  (cytoplasm)
   Genes: LLMG_RS11235

4. NMN phosphatase, EC 3.1.3.2
   ADP + H+ + NMN → ATP + N-Ribosylnicotinamide  (cytoplasm)
   Genes: LLMG_RS11235

5. Purine-Nucleoside Phosphorylase, EC 2.4.2.-, 2.4.2.1
   phosphate + N-Ribosylnicotinamide ⇌ H+ + Nicotinamide + alpha-D-Ribose 1-phosphate  (cytoplasm)
   Genes: LLMG_RS08050 or LLMG_RS08650

6. nicotinamidase, EC 3.5.1.19
   H2O + Nicotinamide → Nicotinate + Ammonium  (cytoplasm)
   Genes: LLMG_RS01445

7. NAPRTase, EC 2.4.2.11
   H+ + Nicotinate + 5-Phospho-alpha-D-ribose 1-diphosphate → Nicotinate D-ribonucleotide + Diphosphate  (cytoplasm)
   Genes: LLMG_RS07425

8. Nicotinate-Nucleotide Adenylyltransferase, EC 2.7.7.1, 2.7.7.18
   ATP + H+ + Nicotinate D-ribonucleotide → Deamino-NAD+ + Diphosphate  (cytoplasm)
   Genes: 416870.9.1511.peg or 416870.9.237.peg

9. NAD synthase (nh3), EC 6.3.1.5, 6.3.5.1
   ATP + Deamino-NAD+ + Ammonium → AMP + H+ + NAD+ + Diphosphate  (cytoplasm)
   Genes: 416870.9.1508.peg

10. Nicotinate-nucleotide dimethylbenzimidazole phosphoribosyltransferase, EC 2.4.2.21
   5,6-Dimethylbenzimidazole + Nicotinate D-ribonucleotide → N1-(5-Phospho-alpha-D-ribosyl)-5,6-dimethylbenzimidazole + H+ + Nicotinate  (cytoplasm)

11. nucleotide phosphatase, EC 2.4.2.1
   H+ + Nicotinate + alpha-D-Ribose 1-phosphate ⇌ Nicotinate D-ribonucleoside + phosphate  (cytoplasm)
   Genes: LLMG_RS08050

12. Nicotinate D-Ribonucleotide Phosphohydrolase, EC 3.1.3.-, 3.1.3.5
   H2O + Nicotinate D-ribonucleotide → Nicotinate D-ribonucleoside + phosphate  (cytoplasm)
   Genes: LLMG_RS07460